One subsystem of results_no_weight_file (opencobra/cobratoolbox), a genome-scale metabolic model of Escherichia coli str. K-12 substr. MG1655: 10 reactions and 9 genes.
The model file names no subsystems; reactions are grouped by the subsystem or pathway that their identifiers have in BiGG, VMH, KEGG or MetaCyc, so a group may be only a fragment of its pathway.

- ATP C10H12N5O13P3 + r5p <-> AMP C10H12N5O7P + H+ + prpp in the cytosol. phosphoribosylpyrophosphate synthetase (EC 2.7.6.1), encoded by prs [b1207].
- ATP C10H12N5O13P3 + prpp -> Diphosphate + 1-(5-Phosphoribosyl)-ATP in the cytosol. ATP phosphoribosyltransferase (EC 2.4.2.17), encoded by hisG [b2019].
- H2O + 1-(5-Phosphoribosyl)-ATP -> H+ + Diphosphate + 1-(5-Phosphoribosyl)-AMP in the cytosol. phosphoribosyl-ATP pyrophosphatase (EC 3.6.1.31), encoded by hisI [b2026].
- H2O + 1-(5-Phosphoribosyl)-AMP -> prfp in the cytosol. phosphoribosyl-AMP cyclohydrolase (EC 3.5.4.19), encoded by hisI [b2026].
- prfp <-> prlp in the cytosol. 1-(5-phosphoribosyl)-5-[(5-phosphoribosylamino)methylideneamino)imidazole-4-carboxamide isomerase (EC 5.3.1.16), encoded by hisA [b2024].
- gln-L + prlp -> 5-Amino-1-(5-Phospho-D-ribosyl)imidazole-4-carboxamide + D-erythro-1-(Imidazol-4-yl)glycerol 3-phosphate + glu-L + H+ in the cytosol. Imidazole-glycerol-3-phosphate synthase (EC 2.4.2.-, 4.1.3.-, 4.3.2.), encoded by hisH [b2023] and hisF [b2025].
- D-erythro-1-(Imidazol-4-yl)glycerol 3-phosphate -> H2O + 3-(Imidazol-4-yl)-2-oxopropyl phosphate in the cytosol. imidazoleglycerol-phosphate dehydratase (EC 4.2.1.19), encoded by hisB [b2022].
- glu-L + 3-(Imidazol-4-yl)-2-oxopropyl phosphate -> akg + hisp in the cytosol. histidinol-phosphate transaminase (EC 2.6.1.9), encoded by hisC [b2021].
- H2O + hisp -> L-Histidinol + Phosphate in the cytosol. histidinol-phosphatase (EC 3.1.3.15), encoded by hisB [b2022].
- H2O + L-Histidinol + 2 NAD+ -> 3 H+ + his-L + 2 NADH in the cytosol. histidinol dehydrogenase (EC 1.1.1.23), encoded by hisD [b2020].

Genes: hisG, hisD, hisB, hisC, hisH, hisF, hisI, hisA, prs

Subsystem: Histidine Metabolism